Pathway: Propanoate metabolism - Bacillus sp. PVC-6B
KEGG pathway bapv00640
Organism: Bacillus sp. PVC-6B
Projected from a reference pathway through KEGG orthologs, so not all of it need apply to this organism.
Only part of this genome's gene assignments is listed here.
Class: Metabolism > Carbohydrate metabolism

## Reactions
* Propanoyl phosphate <=> Propanoyl-CoA. Propanoyl-CoA + Orthophosphate <=> Propanoyl phosphate + CoA (R00921, EC 2.3.1.8). Catalysed by phosphate acetyltransferase: pta (ACLOAS_17195).
* Enzyme N6-(dihydrolipoyl)lysine => Enzyme N6-(lipoyl)lysine. Enzyme N6-(dihydrolipoyl)lysine + NAD+ <=> Enzyme N6-(lipoyl)lysine + NADH + H+ (R07618, EC 1.8.1.4). Catalysed by dihydrolipoyl dehydrogenase: lpdA (ACLOAS_06570), lpdA (ACLOAS_10990).
* Propanoate <=> Propanoyl phosphate. ATP + Propanoate <=> ADP + Propanoyl phosphate (R01353, EC 2.7.2.1). Catalysed by acetate kinase: ACLOAS_13150.
* Acetyl-CoA => Malonyl-CoA. ATP + Acetyl-CoA + HCO3- <=> ADP + Orthophosphate + Malonyl-CoA (R00742, EC 6.4.1.2). Catalysed by acetyl-CoA carboxylase, biotin carboxylase subunit: accC (ACLOAS_11095); acetyl-CoA carboxylase carboxyl transferase subunit beta: accD (ACLOAS_13075).
* Succinate <=> Succinyl-CoA. ATP + Succinate + CoA <=> ADP + Orthophosphate + Succinyl-CoA (R00405, EC 6.2.1.5). Catalysed by succinyl-CoA synthetase alpha subunit: sucD (ACLOAS_07320); succinyl-CoA synthetase beta subunit: sucC (ACLOAS_07315).
